Organism: Homo sapiens
Category: Metabolic

## Summary
A triglyceride (TG, triacylglycerol, TAG, or triacylglyceride) is an ester derived from glycerol and three fatty acids. Triglycerides are the main constituents of body fat in humans and other animals, as well as vegetable fat. They are also present in the blood to enable the bidirectional transference of adipose fat and blood glucose from the liver, and are a major component of human skin oils. (Wikipedia) De novo biosynthesis of triglycerides is also known as the phosphatidic acid pathway, and it is mainly associated with the liver and adipose tissue. All membrane-localized enzymes are coloured dark green in the image. First, dihydroxyacetone phosphate (or glycerone phosphate) from glycolysis is used by the cytosolic enzyme glycerol-3-phosphate dehydrogenase [NAD(+)] to synthesize sn-glycerol 3-phosphate. Second, the mitochondrial outer membrane enzyme glycerol-3-phosphate acyltransferase esterifies an acyl-group to the sn-1 position of sn-glycerol 3-phosphate to form 1-acyl-sn-glycerol 3-phosphate (lysophosphatidic acid or LPA). The next three steps are localized to the endoplasmic reticulum membrane. The enzyme 1-acyl-sn-glycerol-3-phosphate acyltransferase converts LPA into phosphatidic acid (1,2-diacyl-sn-glycerol 3-phosphate) by esterifying an acyl-group to the sn-2 position of the glycerol backbone. Next, magnesium-dependent phosphatidate phosphatase catalyzes the conversion of phosphatidic acid into diacylglycerol. Last, the enzyme diacylglycerol O-acyltransferase synthesizes triacylglycerol from diacylglycerol and a fatty acyl-CoA.

## Reactions and transport
1. NADH + Dihydroxyacetone phosphate + Hydrogen Ion => NAD + Glycerol 3-phosphate; enzyme: Glycerol-3-phosphate dehydrogenase [NAD(+)], cytoplasmic (GPD1)
2. Docosadienoyl-CoA + Glycerol 3-phosphate => Coenzyme A + LPA(22:2(13Z,16Z)/0:0); enzyme: Glycerol-3-phosphate acyltransferase 1, mitochondrial (GPAM)
3. Eicosanoyl-CoA + LPA(22:2(13Z,16Z)/0:0) => Coenzyme A + PA(22:2(13Z,16Z)/20:0); enzyme: 1-acyl-sn-glycerol-3-phosphate acyltransferase alpha (AGPAT1)
4. Water + PA(22:2(13Z,16Z)/20:0) => DG(22:2(13Z,16Z)/20:0/0:0) + Phosphate; enzyme: Phosphatidate phosphatase LPIN1 (LPIN1)
5. Docosahexaenoyl-CoA + DG(22:2(13Z,16Z)/20:0/0:0) => Coenzyme A + TG(22:2(13Z,16Z)/20:0/22:6(4Z,7Z,10Z,13Z,16Z,19Z)); enzyme: Diacylglycerol O-acyltransferase 1 (DGAT1)

## Linked pathways
Glycolysis via Dihydroxyacetone phosphate

## Proteins
Glycerol-3-phosphate acyltransferase 1, mitochondrial (GPAM, Q9HCL2); Glycerol-3-phosphate dehydrogenase [NAD(+)], cytoplasmic (GPD1, P21695); 1-acyl-sn-glycerol-3-phosphate acyltransferase alpha (AGPAT1, Q99943); Diacylglycerol O-acyltransferase 1 (DGAT1, O75907); Phosphatidate phosphatase LPIN1 (LPIN1, Q14693)

## Metabolites
Coenzyme A; DG(22:2(13Z,16Z)/20:0/0:0); Dihydroxyacetone phosphate; Docosadienoyl-CoA; Docosahexaenoyl-CoA; Eicosanoyl-CoA; Glycerol 3-phosphate; Hydrogen Ion; LPA(22:2(13Z,16Z)/0:0); NAD; NADH; PA(22:2(13Z,16Z)/20:0); Phosphate; TG(22:2(13Z,16Z)/20:0/22:6(4Z,7Z,10Z,13Z,16Z,19Z)); Water

## References
PMID 18238778, PMID 21873652, PMID 16214399, PMID 8944226, PMID 24549054, PMID 7772607, PMID 14702039, PMID 17974005

Pathway: De Novo Triacylglycerol Biosynthesis TG(22:2(13Z,16Z)/20:0/22:6(4Z,7Z,10Z,13Z,16Z,19Z)) (SMP0025019, PW025894)